One subsystem of ecModel_batch (SysBioChalmers/EnzymeConstrained_humanModels), a genome-scale metabolic model of Homo sapiens: 21240 reactions and 2308 genes (part 35 of 103).
The model file names no subsystems; reactions are grouped by the subsystem or pathway that their identifiers have in BiGG, VMH, KEGG or MetaCyc, so a group may be only a fragment of its pathway.

reaction | equation | compartment | EC | gene rule | PMID
(No5) | 0.000123457 prot_P28330 [extracellular] + pmet_HMR_3416 [mitochondria] => 11 acetyl-CoA [mitochondria] + 9 FADH2 [mitochondria] + 10 H+ [mitochondria] + 10 NADH [mitochondria] | several | - | ACADL | -
(No6) | 1.44676e-05 prot_P11310 [extracellular] + pmet_HMR_3416 [mitochondria] => 11 acetyl-CoA [mitochondria] + 9 FADH2 [mitochondria] + 10 H+ [mitochondria] + 10 NADH [mitochondria] | several | - | ACADM | -
(No7) | 4.90167e-08 prot_P30084 [extracellular] + pmet_HMR_3416 [mitochondria] => 11 acetyl-CoA [mitochondria] + 9 FADH2 [mitochondria] + 10 H+ [mitochondria] + 10 NADH [mitochondria] | several | - | ECHS1 | -
(No8) | 1.87688e-05 prot_P55084 [extracellular] + pmet_HMR_3416 [mitochondria] => 11 acetyl-CoA [mitochondria] + 9 FADH2 [mitochondria] + 10 H+ [mitochondria] + 10 NADH [mitochondria] | several | - | HADHB | -
(No9) | 1.52877e-06 prot_Q16836 [extracellular] + pmet_HMR_3416 [mitochondria] => 11 acetyl-CoA [mitochondria] + 9 FADH2 [mitochondria] + 10 H+ [mitochondria] + 10 NADH [mitochondria] | several | - | HADH | -
(No10) | 1.87688e-05 prot_P42765 [extracellular] + pmet_HMR_3416 [mitochondria] => 11 acetyl-CoA [mitochondria] + 9 FADH2 [mitochondria] + 10 H+ [mitochondria] + 10 NADH [mitochondria] | several | - | ACAA2 | -
(No11) | 2.86369e-08 prot_Q9H845 [extracellular] + pmet_HMR_3416 [mitochondria] => 11 acetyl-CoA [mitochondria] + 9 FADH2 [mitochondria] + 10 H+ [mitochondria] + 10 NADH [mitochondria] | several | - | ACAD9 | -
(No1) | 1.87688e-05 prot_P09110 [extracellular] + pmet_HMR_3421 [mitochondria] => 11 acetyl-CoA [mitochondria] + 6 FADH2 [mitochondria] + 10 H+ [mitochondria] + 10 NADH [mitochondria] | several | - | ACAA1 | -
(No2) | 1.52877e-06 prot_Q99714 [extracellular] + pmet_HMR_3421 [mitochondria] => 11 acetyl-CoA [mitochondria] + 6 FADH2 [mitochondria] + 10 H+ [mitochondria] + 10 NADH [mitochondria] | several | - | HSD17B10 | -
(No3) | 6.82501e-06 prot_P49748 [extracellular] + pmet_HMR_3421 [mitochondria] => 11 acetyl-CoA [mitochondria] + 6 FADH2 [mitochondria] + 10 H+ [mitochondria] + 10 NADH [mitochondria] | several | - | ACADVL | -
(No4) | 2.38368e-06 prot_P40939 [extracellular] + pmet_HMR_3421 [mitochondria] => 11 acetyl-CoA [mitochondria] + 6 FADH2 [mitochondria] + 10 H+ [mitochondria] + 10 NADH [mitochondria] | several | - | HADHA | -
(No5) | 0.000123457 prot_P28330 [extracellular] + pmet_HMR_3421 [mitochondria] => 11 acetyl-CoA [mitochondria] + 6 FADH2 [mitochondria] + 10 H+ [mitochondria] + 10 NADH [mitochondria] | several | - | ACADL | -
(No6) | 1.44676e-05 prot_P11310 [extracellular] + pmet_HMR_3421 [mitochondria] => 11 acetyl-CoA [mitochondria] + 6 FADH2 [mitochondria] + 10 H+ [mitochondria] + 10 NADH [mitochondria] | several | - | ACADM | -
(No7) | 4.90167e-08 prot_P30084 [extracellular] + pmet_HMR_3421 [mitochondria] => 11 acetyl-CoA [mitochondria] + 6 FADH2 [mitochondria] + 10 H+ [mitochondria] + 10 NADH [mitochondria] | several | - | ECHS1 | -
(No8) | 1.87688e-05 prot_P55084 [extracellular] + pmet_HMR_3421 [mitochondria] => 11 acetyl-CoA [mitochondria] + 6 FADH2 [mitochondria] + 10 H+ [mitochondria] + 10 NADH [mitochondria] | several | - | HADHB | -
(No9) | 1.52877e-06 prot_Q16836 [extracellular] + pmet_HMR_3421 [mitochondria] => 11 acetyl-CoA [mitochondria] + 6 FADH2 [mitochondria] + 10 H+ [mitochondria] + 10 NADH [mitochondria] | several | - | HADH | -
(No10) | 1.87688e-05 prot_P42765 [extracellular] + pmet_HMR_3421 [mitochondria] => 11 acetyl-CoA [mitochondria] + 6 FADH2 [mitochondria] + 10 H+ [mitochondria] + 10 NADH [mitochondria] | several | - | ACAA2 | -
(No11) | 2.86369e-08 prot_Q9H845 [extracellular] + pmet_HMR_3421 [mitochondria] => 11 acetyl-CoA [mitochondria] + 6 FADH2 [mitochondria] + 10 H+ [mitochondria] + 10 NADH [mitochondria] | several | - | ACAD9 | -
(No1) | 1.87688e-05 prot_P09110 [extracellular] + pmet_HMR_3422 [mitochondria] => 11 acetyl-CoA [mitochondria] + 5 FADH2 [mitochondria] + 10 H+ [mitochondria] + 10 NADH [mitochondria] | several | - | ACAA1 | -
(No2) | 1.52877e-06 prot_Q99714 [extracellular] + pmet_HMR_3422 [mitochondria] => 11 acetyl-CoA [mitochondria] + 5 FADH2 [mitochondria] + 10 H+ [mitochondria] + 10 NADH [mitochondria] | several | - | HSD17B10 | -
(No3) | 6.82501e-06 prot_P49748 [extracellular] + pmet_HMR_3422 [mitochondria] => 11 acetyl-CoA [mitochondria] + 5 FADH2 [mitochondria] + 10 H+ [mitochondria] + 10 NADH [mitochondria] | several | - | ACADVL | -
(No4) | 2.38368e-06 prot_P40939 [extracellular] + pmet_HMR_3422 [mitochondria] => 11 acetyl-CoA [mitochondria] + 5 FADH2 [mitochondria] + 10 H+ [mitochondria] + 10 NADH [mitochondria] | several | - | HADHA | -
(No5) | 0.000123457 prot_P28330 [extracellular] + pmet_HMR_3422 [mitochondria] => 11 acetyl-CoA [mitochondria] + 5 FADH2 [mitochondria] + 10 H+ [mitochondria] + 10 NADH [mitochondria] | several | - | ACADL | -
(No6) | 1.44676e-05 prot_P11310 [extracellular] + pmet_HMR_3422 [mitochondria] => 11 acetyl-CoA [mitochondria] + 5 FADH2 [mitochondria] + 10 H+ [mitochondria] + 10 NADH [mitochondria] | several | - | ACADM | -
(No7) | 4.90167e-08 prot_P30084 [extracellular] + pmet_HMR_3422 [mitochondria] => 11 acetyl-CoA [mitochondria] + 5 FADH2 [mitochondria] + 10 H+ [mitochondria] + 10 NADH [mitochondria] | several | - | ECHS1 | -
(No8) | 1.87688e-05 prot_P55084 [extracellular] + pmet_HMR_3422 [mitochondria] => 11 acetyl-CoA [mitochondria] + 5 FADH2 [mitochondria] + 10 H+ [mitochondria] + 10 NADH [mitochondria] | several | - | HADHB | -
(No9) | 1.52877e-06 prot_Q16836 [extracellular] + pmet_HMR_3422 [mitochondria] => 11 acetyl-CoA [mitochondria] + 5 FADH2 [mitochondria] + 10 H+ [mitochondria] + 10 NADH [mitochondria] | several | - | HADH | -
(No10) | 1.87688e-05 prot_P42765 [extracellular] + pmet_HMR_3422 [mitochondria] => 11 acetyl-CoA [mitochondria] + 5 FADH2 [mitochondria] + 10 H+ [mitochondria] + 10 NADH [mitochondria] | several | - | ACAA2 | -
(No11) | 2.86369e-08 prot_Q9H845 [extracellular] + pmet_HMR_3422 [mitochondria] => 11 acetyl-CoA [mitochondria] + 5 FADH2 [mitochondria] + 10 H+ [mitochondria] + 10 NADH [mitochondria] | several | - | ACAD9 | -
(No1) | 1.87688e-05 prot_P09110 [extracellular] + pmet_HMR_3423 [mitochondria] => 10 acetyl-CoA [mitochondria] + 7 FADH2 [mitochondria] + 9 H+ [mitochondria] + 9 NADH [mitochondria] | several | - | ACAA1 | -
(No2) | 1.37589e-06 prot_Q99714 [extracellular] + pmet_HMR_3423 [mitochondria] => 10 acetyl-CoA [mitochondria] + 7 FADH2 [mitochondria] + 9 H+ [mitochondria] + 9 NADH [mitochondria] | several | - | HSD17B10 | -
(No3) | 6.82501e-06 prot_P49748 [extracellular] + pmet_HMR_3423 [mitochondria] => 10 acetyl-CoA [mitochondria] + 7 FADH2 [mitochondria] + 9 H+ [mitochondria] + 9 NADH [mitochondria] | several | - | ACADVL | -
(No4) | 2.38368e-06 prot_P40939 [extracellular] + pmet_HMR_3423 [mitochondria] => 10 acetyl-CoA [mitochondria] + 7 FADH2 [mitochondria] + 9 H+ [mitochondria] + 9 NADH [mitochondria] | several | - | HADHA | -
(No5) | 0.000123457 prot_P28330 [extracellular] + pmet_HMR_3423 [mitochondria] => 10 acetyl-CoA [mitochondria] + 7 FADH2 [mitochondria] + 9 H+ [mitochondria] + 9 NADH [mitochondria] | several | - | ACADL | -
(No6) | 1.44676e-05 prot_P11310 [extracellular] + pmet_HMR_3423 [mitochondria] => 10 acetyl-CoA [mitochondria] + 7 FADH2 [mitochondria] + 9 H+ [mitochondria] + 9 NADH [mitochondria] | several | - | ACADM | -
(No7) | 4.90167e-08 prot_P30084 [extracellular] + pmet_HMR_3423 [mitochondria] => 10 acetyl-CoA [mitochondria] + 7 FADH2 [mitochondria] + 9 H+ [mitochondria] + 9 NADH [mitochondria] | several | - | ECHS1 | -
(No8) | 1.87688e-05 prot_P55084 [extracellular] + pmet_HMR_3423 [mitochondria] => 10 acetyl-CoA [mitochondria] + 7 FADH2 [mitochondria] + 9 H+ [mitochondria] + 9 NADH [mitochondria] | several | - | HADHB | -
(No9) | 1.37589e-06 prot_Q16836 [extracellular] + pmet_HMR_3423 [mitochondria] => 10 acetyl-CoA [mitochondria] + 7 FADH2 [mitochondria] + 9 H+ [mitochondria] + 9 NADH [mitochondria] | several | - | HADH | -
(No10) | 1.87688e-05 prot_P42765 [extracellular] + pmet_HMR_3423 [mitochondria] => 10 acetyl-CoA [mitochondria] + 7 FADH2 [mitochondria] + 9 H+ [mitochondria] + 9 NADH [mitochondria] | several | - | ACAA2 | -
(No11) | 2.86369e-08 prot_Q9H845 [extracellular] + pmet_HMR_3423 [mitochondria] => 10 acetyl-CoA [mitochondria] + 7 FADH2 [mitochondria] + 9 H+ [mitochondria] + 9 NADH [mitochondria] | several | - | ACAD9 | -
(No1) | 1.87688e-05 prot_P09110 [extracellular] + pmet_HMR_3424 [mitochondria] => 11 acetyl-CoA [mitochondria] + 8 FADH2 [mitochondria] + 10 H+ [mitochondria] + 10 NADH [mitochondria] | several | - | ACAA1 | -
(No2) | 1.52877e-06 prot_Q99714 [extracellular] + pmet_HMR_3424 [mitochondria] => 11 acetyl-CoA [mitochondria] + 8 FADH2 [mitochondria] + 10 H+ [mitochondria] + 10 NADH [mitochondria] | several | - | HSD17B10 | -
(No3) | 6.82501e-06 prot_P49748 [extracellular] + pmet_HMR_3424 [mitochondria] => 11 acetyl-CoA [mitochondria] + 8 FADH2 [mitochondria] + 10 H+ [mitochondria] + 10 NADH [mitochondria] | several | - | ACADVL | -
(No4) | 2.38368e-06 prot_P40939 [extracellular] + pmet_HMR_3424 [mitochondria] => 11 acetyl-CoA [mitochondria] + 8 FADH2 [mitochondria] + 10 H+ [mitochondria] + 10 NADH [mitochondria] | several | - | HADHA | -
(No5) | 0.000123457 prot_P28330 [extracellular] + pmet_HMR_3424 [mitochondria] => 11 acetyl-CoA [mitochondria] + 8 FADH2 [mitochondria] + 10 H+ [mitochondria] + 10 NADH [mitochondria] | several | - | ACADL | -
(No6) | 1.44676e-05 prot_P11310 [extracellular] + pmet_HMR_3424 [mitochondria] => 11 acetyl-CoA [mitochondria] + 8 FADH2 [mitochondria] + 10 H+ [mitochondria] + 10 NADH [mitochondria] | several | - | ACADM | -
(No7) | 4.90167e-08 prot_P30084 [extracellular] + pmet_HMR_3424 [mitochondria] => 11 acetyl-CoA [mitochondria] + 8 FADH2 [mitochondria] + 10 H+ [mitochondria] + 10 NADH [mitochondria] | several | - | ECHS1 | -
(No8) | 1.87688e-05 prot_P55084 [extracellular] + pmet_HMR_3424 [mitochondria] => 11 acetyl-CoA [mitochondria] + 8 FADH2 [mitochondria] + 10 H+ [mitochondria] + 10 NADH [mitochondria] | several | - | HADHB | -
(No9) | 1.52877e-06 prot_Q16836 [extracellular] + pmet_HMR_3424 [mitochondria] => 11 acetyl-CoA [mitochondria] + 8 FADH2 [mitochondria] + 10 H+ [mitochondria] + 10 NADH [mitochondria] | several | - | HADH | -
(No10) | 1.87688e-05 prot_P42765 [extracellular] + pmet_HMR_3424 [mitochondria] => 11 acetyl-CoA [mitochondria] + 8 FADH2 [mitochondria] + 10 H+ [mitochondria] + 10 NADH [mitochondria] | several | - | ACAA2 | -
(No11) | 2.86369e-08 prot_Q9H845 [extracellular] + pmet_HMR_3424 [mitochondria] => 11 acetyl-CoA [mitochondria] + 8 FADH2 [mitochondria] + 10 H+ [mitochondria] + 10 NADH [mitochondria] | several | - | ACAD9 | -
(No1) | 1.87688e-05 prot_P09110 [extracellular] + pmet_HMR_3425 [mitochondria] => 11 acetyl-CoA [mitochondria] + 7 FADH2 [mitochondria] + 10 H+ [mitochondria] + 10 NADH [mitochondria] | several | - | ACAA1 | -
(No2) | 1.52877e-06 prot_Q99714 [extracellular] + pmet_HMR_3425 [mitochondria] => 11 acetyl-CoA [mitochondria] + 7 FADH2 [mitochondria] + 10 H+ [mitochondria] + 10 NADH [mitochondria] | several | - | HSD17B10 | -
(No3) | 6.82501e-06 prot_P49748 [extracellular] + pmet_HMR_3425 [mitochondria] => 11 acetyl-CoA [mitochondria] + 7 FADH2 [mitochondria] + 10 H+ [mitochondria] + 10 NADH [mitochondria] | several | - | ACADVL | -
(No4) | 2.38368e-06 prot_P40939 [extracellular] + pmet_HMR_3425 [mitochondria] => 11 acetyl-CoA [mitochondria] + 7 FADH2 [mitochondria] + 10 H+ [mitochondria] + 10 NADH [mitochondria] | several | - | HADHA | -
(No5) | 0.000123457 prot_P28330 [extracellular] + pmet_HMR_3425 [mitochondria] => 11 acetyl-CoA [mitochondria] + 7 FADH2 [mitochondria] + 10 H+ [mitochondria] + 10 NADH [mitochondria] | several | - | ACADL | -
(No6) | 1.44676e-05 prot_P11310 [extracellular] + pmet_HMR_3425 [mitochondria] => 11 acetyl-CoA [mitochondria] + 7 FADH2 [mitochondria] + 10 H+ [mitochondria] + 10 NADH [mitochondria] | several | - | ACADM | -
(No7) | 4.90167e-08 prot_P30084 [extracellular] + pmet_HMR_3425 [mitochondria] => 11 acetyl-CoA [mitochondria] + 7 FADH2 [mitochondria] + 10 H+ [mitochondria] + 10 NADH [mitochondria] | several | - | ECHS1 | -
(No8) | 1.87688e-05 prot_P55084 [extracellular] + pmet_HMR_3425 [mitochondria] => 11 acetyl-CoA [mitochondria] + 7 FADH2 [mitochondria] + 10 H+ [mitochondria] + 10 NADH [mitochondria] | several | - | HADHB | -
(No9) | 1.52877e-06 prot_Q16836 [extracellular] + pmet_HMR_3425 [mitochondria] => 11 acetyl-CoA [mitochondria] + 7 FADH2 [mitochondria] + 10 H+ [mitochondria] + 10 NADH [mitochondria] | several | - | HADH | -
(No10) | 1.87688e-05 prot_P42765 [extracellular] + pmet_HMR_3425 [mitochondria] => 11 acetyl-CoA [mitochondria] + 7 FADH2 [mitochondria] + 10 H+ [mitochondria] + 10 NADH [mitochondria] | several | - | ACAA2 | -
(No11) | 2.86369e-08 prot_Q9H845 [extracellular] + pmet_HMR_3425 [mitochondria] => 11 acetyl-CoA [mitochondria] + 7 FADH2 [mitochondria] + 10 H+ [mitochondria] + 10 NADH [mitochondria] | several | - | ACAD9 | -
(No1) | 1.87688e-05 prot_P09110 [extracellular] + pmet_HMR_3426 [mitochondria] => 9 acetyl-CoA [mitochondria] + 5 FADH2 [mitochondria] + 8 H+ [mitochondria] + 8 NADH [mitochondria] | several | - | ACAA1 | -
(No2) | 1.22302e-06 prot_Q99714 [extracellular] + pmet_HMR_3426 [mitochondria] => 9 acetyl-CoA [mitochondria] + 5 FADH2 [mitochondria] + 8 H+ [mitochondria] + 8 NADH [mitochondria] | several | - | HSD17B10 | -
(No3) | 6.82501e-06 prot_P49748 [extracellular] + pmet_HMR_3426 [mitochondria] => 9 acetyl-CoA [mitochondria] + 5 FADH2 [mitochondria] + 8 H+ [mitochondria] + 8 NADH [mitochondria] | several | - | ACADVL | -
(No4) | 2.38368e-06 prot_P40939 [extracellular] + pmet_HMR_3426 [mitochondria] => 9 acetyl-CoA [mitochondria] + 5 FADH2 [mitochondria] + 8 H+ [mitochondria] + 8 NADH [mitochondria] | several | - | HADHA | -
(No5) | 0.000123457 prot_P28330 [extracellular] + pmet_HMR_3426 [mitochondria] => 9 acetyl-CoA [mitochondria] + 5 FADH2 [mitochondria] + 8 H+ [mitochondria] + 8 NADH [mitochondria] | several | - | ACADL | -
(No6) | 1.44676e-05 prot_P11310 [extracellular] + pmet_HMR_3426 [mitochondria] => 9 acetyl-CoA [mitochondria] + 5 FADH2 [mitochondria] + 8 H+ [mitochondria] + 8 NADH [mitochondria] | several | - | ACADM | -
(No7) | 4.90167e-08 prot_P30084 [extracellular] + pmet_HMR_3426 [mitochondria] => 9 acetyl-CoA [mitochondria] + 5 FADH2 [mitochondria] + 8 H+ [mitochondria] + 8 NADH [mitochondria] | several | - | ECHS1 | -
(No8) | 1.87688e-05 prot_P55084 [extracellular] + pmet_HMR_3426 [mitochondria] => 9 acetyl-CoA [mitochondria] + 5 FADH2 [mitochondria] + 8 H+ [mitochondria] + 8 NADH [mitochondria] | several | - | HADHB | -
(No9) | 1.22302e-06 prot_Q16836 [extracellular] + pmet_HMR_3426 [mitochondria] => 9 acetyl-CoA [mitochondria] + 5 FADH2 [mitochondria] + 8 H+ [mitochondria] + 8 NADH [mitochondria] | several | - | HADH | -
(No10) | 1.87688e-05 prot_P42765 [extracellular] + pmet_HMR_3426 [mitochondria] => 9 acetyl-CoA [mitochondria] + 5 FADH2 [mitochondria] + 8 H+ [mitochondria] + 8 NADH [mitochondria] | several | - | ACAA2 | -
(No11) | 2.86369e-08 prot_Q9H845 [extracellular] + pmet_HMR_3426 [mitochondria] => 9 acetyl-CoA [mitochondria] + 5 FADH2 [mitochondria] + 8 H+ [mitochondria] + 8 NADH [mitochondria] | several | - | ACAD9 | -
(No1) | 1.87688e-05 prot_P09110 [extracellular] + pmet_HMR_9719 [mitochondria] => 9 acetyl-CoA [mitochondria] + 4 FADH2 [mitochondria] + 8 H+ [mitochondria] + 8 NADH [mitochondria] | several | - | ACAA1 | -
(No2) | 1.22302e-06 prot_Q99714 [extracellular] + pmet_HMR_9719 [mitochondria] => 9 acetyl-CoA [mitochondria] + 4 FADH2 [mitochondria] + 8 H+ [mitochondria] + 8 NADH [mitochondria] | several | - | HSD17B10 | -
(No3) | 6.82501e-06 prot_P49748 [extracellular] + pmet_HMR_9719 [mitochondria] => 9 acetyl-CoA [mitochondria] + 4 FADH2 [mitochondria] + 8 H+ [mitochondria] + 8 NADH [mitochondria] | several | - | ACADVL | -
(No4) | 2.38368e-06 prot_P40939 [extracellular] + pmet_HMR_9719 [mitochondria] => 9 acetyl-CoA [mitochondria] + 4 FADH2 [mitochondria] + 8 H+ [mitochondria] + 8 NADH [mitochondria] | several | - | HADHA | -
(No5) | 0.000123457 prot_P28330 [extracellular] + pmet_HMR_9719 [mitochondria] => 9 acetyl-CoA [mitochondria] + 4 FADH2 [mitochondria] + 8 H+ [mitochondria] + 8 NADH [mitochondria] | several | - | ACADL | -
(No6) | 1.44676e-05 prot_P11310 [extracellular] + pmet_HMR_9719 [mitochondria] => 9 acetyl-CoA [mitochondria] + 4 FADH2 [mitochondria] + 8 H+ [mitochondria] + 8 NADH [mitochondria] | several | - | ACADM | -
(No7) | 4.90167e-08 prot_P30084 [extracellular] + pmet_HMR_9719 [mitochondria] => 9 acetyl-CoA [mitochondria] + 4 FADH2 [mitochondria] + 8 H+ [mitochondria] + 8 NADH [mitochondria] | several | - | ECHS1 | -
(No8) | 1.87688e-05 prot_P55084 [extracellular] + pmet_HMR_9719 [mitochondria] => 9 acetyl-CoA [mitochondria] + 4 FADH2 [mitochondria] + 8 H+ [mitochondria] + 8 NADH [mitochondria] | several | - | HADHB | -
(No9) | 1.22302e-06 prot_Q16836 [extracellular] + pmet_HMR_9719 [mitochondria] => 9 acetyl-CoA [mitochondria] + 4 FADH2 [mitochondria] + 8 H+ [mitochondria] + 8 NADH [mitochondria] | several | - | HADH | -
(No10) | 1.87688e-05 prot_P42765 [extracellular] + pmet_HMR_9719 [mitochondria] => 9 acetyl-CoA [mitochondria] + 4 FADH2 [mitochondria] + 8 H+ [mitochondria] + 8 NADH [mitochondria] | several | - | ACAA2 | -
(No11) | 2.86369e-08 prot_Q9H845 [extracellular] + pmet_HMR_9719 [mitochondria] => 9 acetyl-CoA [mitochondria] + 4 FADH2 [mitochondria] + 8 H+ [mitochondria] + 8 NADH [mitochondria] | several | - | ACAD9 | -
(No1) | 1.87688e-05 prot_P09110 [extracellular] + pmet_HMR_3427 [mitochondria] => 10 acetyl-CoA [mitochondria] + 5 FADH2 [mitochondria] + 9 H+ [mitochondria] + 9 NADH [mitochondria] | several | - | ACAA1 | -
(No2) | 1.37589e-06 prot_Q99714 [extracellular] + pmet_HMR_3427 [mitochondria] => 10 acetyl-CoA [mitochondria] + 5 FADH2 [mitochondria] + 9 H+ [mitochondria] + 9 NADH [mitochondria] | several | - | HSD17B10 | -
(No3) | 6.82501e-06 prot_P49748 [extracellular] + pmet_HMR_3427 [mitochondria] => 10 acetyl-CoA [mitochondria] + 5 FADH2 [mitochondria] + 9 H+ [mitochondria] + 9 NADH [mitochondria] | several | - | ACADVL | -
(No4) | 2.38368e-06 prot_P40939 [extracellular] + pmet_HMR_3427 [mitochondria] => 10 acetyl-CoA [mitochondria] + 5 FADH2 [mitochondria] + 9 H+ [mitochondria] + 9 NADH [mitochondria] | several | - | HADHA | -
(No5) | 0.000123457 prot_P28330 [extracellular] + pmet_HMR_3427 [mitochondria] => 10 acetyl-CoA [mitochondria] + 5 FADH2 [mitochondria] + 9 H+ [mitochondria] + 9 NADH [mitochondria] | several | - | ACADL | -
(No6) | 1.44676e-05 prot_P11310 [extracellular] + pmet_HMR_3427 [mitochondria] => 10 acetyl-CoA [mitochondria] + 5 FADH2 [mitochondria] + 9 H+ [mitochondria] + 9 NADH [mitochondria] | several | - | ACADM | -
(No7) | 4.90167e-08 prot_P30084 [extracellular] + pmet_HMR_3427 [mitochondria] => 10 acetyl-CoA [mitochondria] + 5 FADH2 [mitochondria] + 9 H+ [mitochondria] + 9 NADH [mitochondria] | several | - | ECHS1 | -
(No8) | 1.87688e-05 prot_P55084 [extracellular] + pmet_HMR_3427 [mitochondria] => 10 acetyl-CoA [mitochondria] + 5 FADH2 [mitochondria] + 9 H+ [mitochondria] + 9 NADH [mitochondria] | several | - | HADHB | -
(No9) | 1.37589e-06 prot_Q16836 [extracellular] + pmet_HMR_3427 [mitochondria] => 10 acetyl-CoA [mitochondria] + 5 FADH2 [mitochondria] + 9 H+ [mitochondria] + 9 NADH [mitochondria] | several | - | HADH | -
(No10) | 1.87688e-05 prot_P42765 [extracellular] + pmet_HMR_3427 [mitochondria] => 10 acetyl-CoA [mitochondria] + 5 FADH2 [mitochondria] + 9 H+ [mitochondria] + 9 NADH [mitochondria] | several | - | ACAA2 | -
(No11) | 2.86369e-08 prot_Q9H845 [extracellular] + pmet_HMR_3427 [mitochondria] => 10 acetyl-CoA [mitochondria] + 5 FADH2 [mitochondria] + 9 H+ [mitochondria] + 9 NADH [mitochondria] | several | - | ACAD9 | -
(No1) | 1.87688e-05 prot_P09110 [extracellular] + pmet_HMR_3428 [mitochondria] => 10 acetyl-CoA [mitochondria] + 4 FADH2 [mitochondria] + 9 H+ [mitochondria] + 9 NADH [mitochondria] | several | - | ACAA1 | -
(No2) | 1.37589e-06 prot_Q99714 [extracellular] + pmet_HMR_3428 [mitochondria] => 10 acetyl-CoA [mitochondria] + 4 FADH2 [mitochondria] + 9 H+ [mitochondria] + 9 NADH [mitochondria] | several | - | HSD17B10 | -
(No3) | 6.82501e-06 prot_P49748 [extracellular] + pmet_HMR_3428 [mitochondria] => 10 acetyl-CoA [mitochondria] + 4 FADH2 [mitochondria] + 9 H+ [mitochondria] + 9 NADH [mitochondria] | several | - | ACADVL | -
(No4) | 2.38368e-06 prot_P40939 [extracellular] + pmet_HMR_3428 [mitochondria] => 10 acetyl-CoA [mitochondria] + 4 FADH2 [mitochondria] + 9 H+ [mitochondria] + 9 NADH [mitochondria] | several | - | HADHA | -
(No5) | 0.000123457 prot_P28330 [extracellular] + pmet_HMR_3428 [mitochondria] => 10 acetyl-CoA [mitochondria] + 4 FADH2 [mitochondria] + 9 H+ [mitochondria] + 9 NADH [mitochondria] | several | - | ACADL | -
(No6) | 1.44676e-05 prot_P11310 [extracellular] + pmet_HMR_3428 [mitochondria] => 10 acetyl-CoA [mitochondria] + 4 FADH2 [mitochondria] + 9 H+ [mitochondria] + 9 NADH [mitochondria] | several | - | ACADM | -
(No7) | 4.90167e-08 prot_P30084 [extracellular] + pmet_HMR_3428 [mitochondria] => 10 acetyl-CoA [mitochondria] + 4 FADH2 [mitochondria] + 9 H+ [mitochondria] + 9 NADH [mitochondria] | several | - | ECHS1 | -
(No8) | 1.87688e-05 prot_P55084 [extracellular] + pmet_HMR_3428 [mitochondria] => 10 acetyl-CoA [mitochondria] + 4 FADH2 [mitochondria] + 9 H+ [mitochondria] + 9 NADH [mitochondria] | several | - | HADHB | -
(No9) | 1.37589e-06 prot_Q16836 [extracellular] + pmet_HMR_3428 [mitochondria] => 10 acetyl-CoA [mitochondria] + 4 FADH2 [mitochondria] + 9 H+ [mitochondria] + 9 NADH [mitochondria] | several | - | HADH | -
(No10) | 1.87688e-05 prot_P42765 [extracellular] + pmet_HMR_3428 [mitochondria] => 10 acetyl-CoA [mitochondria] + 4 FADH2 [mitochondria] + 9 H+ [mitochondria] + 9 NADH [mitochondria] | several | - | ACAA2 | -
(No11) | 2.86369e-08 prot_Q9H845 [extracellular] + pmet_HMR_3428 [mitochondria] => 10 acetyl-CoA [mitochondria] + 4 FADH2 [mitochondria] + 9 H+ [mitochondria] + 9 NADH [mitochondria] | several | - | ACAD9 | -
(No1) | 1.87688e-05 prot_P09110 [extracellular] + pmet_HMR_3429 [mitochondria] => 11 acetyl-CoA [mitochondria] + 5 FADH2 [mitochondria] + 10 H+ [mitochondria] + 10 NADH [mitochondria] | several | - | ACAA1 | -
(No2) | 1.52877e-06 prot_Q99714 [extracellular] + pmet_HMR_3429 [mitochondria] => 11 acetyl-CoA [mitochondria] + 5 FADH2 [mitochondria] + 10 H+ [mitochondria] + 10 NADH [mitochondria] | several | - | HSD17B10 | -
(No3) | 6.82501e-06 prot_P49748 [extracellular] + pmet_HMR_3429 [mitochondria] => 11 acetyl-CoA [mitochondria] + 5 FADH2 [mitochondria] + 10 H+ [mitochondria] + 10 NADH [mitochondria] | several | - | ACADVL | -
(No4) | 2.38368e-06 prot_P40939 [extracellular] + pmet_HMR_3429 [mitochondria] => 11 acetyl-CoA [mitochondria] + 5 FADH2 [mitochondria] + 10 H+ [mitochondria] + 10 NADH [mitochondria] | several | - | HADHA | -
(No5) | 0.000123457 prot_P28330 [extracellular] + pmet_HMR_3429 [mitochondria] => 11 acetyl-CoA [mitochondria] + 5 FADH2 [mitochondria] + 10 H+ [mitochondria] + 10 NADH [mitochondria] | several | - | ACADL | -
(No6) | 1.44676e-05 prot_P11310 [extracellular] + pmet_HMR_3429 [mitochondria] => 11 acetyl-CoA [mitochondria] + 5 FADH2 [mitochondria] + 10 H+ [mitochondria] + 10 NADH [mitochondria] | several | - | ACADM | -
(No7) | 4.90167e-08 prot_P30084 [extracellular] + pmet_HMR_3429 [mitochondria] => 11 acetyl-CoA [mitochondria] + 5 FADH2 [mitochondria] + 10 H+ [mitochondria] + 10 NADH [mitochondria] | several | - | ECHS1 | -
(No8) | 1.87688e-05 prot_P55084 [extracellular] + pmet_HMR_3429 [mitochondria] => 11 acetyl-CoA [mitochondria] + 5 FADH2 [mitochondria] + 10 H+ [mitochondria] + 10 NADH [mitochondria] | several | - | HADHB | -
(No9) | 1.52877e-06 prot_Q16836 [extracellular] + pmet_HMR_3429 [mitochondria] => 11 acetyl-CoA [mitochondria] + 5 FADH2 [mitochondria] + 10 H+ [mitochondria] + 10 NADH [mitochondria] | several | - | HADH | -
(No10) | 1.87688e-05 prot_P42765 [extracellular] + pmet_HMR_3429 [mitochondria] => 11 acetyl-CoA [mitochondria] + 5 FADH2 [mitochondria] + 10 H+ [mitochondria] + 10 NADH [mitochondria] | several | - | ACAA2 | -
(No11) | 2.86369e-08 prot_Q9H845 [extracellular] + pmet_HMR_3429 [mitochondria] => 11 acetyl-CoA [mitochondria] + 5 FADH2 [mitochondria] + 10 H+ [mitochondria] + 10 NADH [mitochondria] | several | - | ACAD9 | -
(No1) | 1.87688e-05 prot_P09110 [extracellular] + pmet_HMR_3430 [mitochondria] => 11 acetyl-CoA [mitochondria] + 4 FADH2 [mitochondria] + 10 H+ [mitochondria] + 10 NADH [mitochondria] | several | - | ACAA1 | -
(No2) | 1.52877e-06 prot_Q99714 [extracellular] + pmet_HMR_3430 [mitochondria] => 11 acetyl-CoA [mitochondria] + 4 FADH2 [mitochondria] + 10 H+ [mitochondria] + 10 NADH [mitochondria] | several | - | HSD17B10 | -
(No3) | 6.82501e-06 prot_P49748 [extracellular] + pmet_HMR_3430 [mitochondria] => 11 acetyl-CoA [mitochondria] + 4 FADH2 [mitochondria] + 10 H+ [mitochondria] + 10 NADH [mitochondria] | several | - | ACADVL | -
(No4) | 2.38368e-06 prot_P40939 [extracellular] + pmet_HMR_3430 [mitochondria] => 11 acetyl-CoA [mitochondria] + 4 FADH2 [mitochondria] + 10 H+ [mitochondria] + 10 NADH [mitochondria] | several | - | HADHA | -
(No5) | 0.000123457 prot_P28330 [extracellular] + pmet_HMR_3430 [mitochondria] => 11 acetyl-CoA [mitochondria] + 4 FADH2 [mitochondria] + 10 H+ [mitochondria] + 10 NADH [mitochondria] | several | - | ACADL | -
(No6) | 1.44676e-05 prot_P11310 [extracellular] + pmet_HMR_3430 [mitochondria] => 11 acetyl-CoA [mitochondria] + 4 FADH2 [mitochondria] + 10 H+ [mitochondria] + 10 NADH [mitochondria] | several | - | ACADM | -
(No7) | 4.90167e-08 prot_P30084 [extracellular] + pmet_HMR_3430 [mitochondria] => 11 acetyl-CoA [mitochondria] + 4 FADH2 [mitochondria] + 10 H+ [mitochondria] + 10 NADH [mitochondria] | several | - | ECHS1 | -
(No8) | 1.87688e-05 prot_P55084 [extracellular] + pmet_HMR_3430 [mitochondria] => 11 acetyl-CoA [mitochondria] + 4 FADH2 [mitochondria] + 10 H+ [mitochondria] + 10 NADH [mitochondria] | several | - | HADHB | -
(No9) | 1.52877e-06 prot_Q16836 [extracellular] + pmet_HMR_3430 [mitochondria] => 11 acetyl-CoA [mitochondria] + 4 FADH2 [mitochondria] + 10 H+ [mitochondria] + 10 NADH [mitochondria] | several | - | HADH | -
(No10) | 1.87688e-05 prot_P42765 [extracellular] + pmet_HMR_3430 [mitochondria] => 11 acetyl-CoA [mitochondria] + 4 FADH2 [mitochondria] + 10 H+ [mitochondria] + 10 NADH [mitochondria] | several | - | ACAA2 | -
(No11) | 2.86369e-08 prot_Q9H845 [extracellular] + pmet_HMR_3430 [mitochondria] => 11 acetyl-CoA [mitochondria] + 4 FADH2 [mitochondria] + 10 H+ [mitochondria] + 10 NADH [mitochondria] | several | - | ACAD9 | -
(No1) | 1.87688e-05 prot_P09110 [extracellular] + pmet_HMR_3431 [mitochondria] => 10 acetyl-CoA [mitochondria] + 6 FADH2 [mitochondria] + 9 H+ [mitochondria] + 9 NADH [mitochondria] | several | - | ACAA1 | -
(No2) | 1.37589e-06 prot_Q99714 [extracellular] + pmet_HMR_3431 [mitochondria] => 10 acetyl-CoA [mitochondria] + 6 FADH2 [mitochondria] + 9 H+ [mitochondria] + 9 NADH [mitochondria] | several | - | HSD17B10 | -
(No3) | 6.82501e-06 prot_P49748 [extracellular] + pmet_HMR_3431 [mitochondria] => 10 acetyl-CoA [mitochondria] + 6 FADH2 [mitochondria] + 9 H+ [mitochondria] + 9 NADH [mitochondria] | several | - | ACADVL | -
(No4) | 2.38368e-06 prot_P40939 [extracellular] + pmet_HMR_3431 [mitochondria] => 10 acetyl-CoA [mitochondria] + 6 FADH2 [mitochondria] + 9 H+ [mitochondria] + 9 NADH [mitochondria] | several | - | HADHA | -
(No5) | 0.000123457 prot_P28330 [extracellular] + pmet_HMR_3431 [mitochondria] => 10 acetyl-CoA [mitochondria] + 6 FADH2 [mitochondria] + 9 H+ [mitochondria] + 9 NADH [mitochondria] | several | - | ACADL | -
(No6) | 1.44676e-05 prot_P11310 [extracellular] + pmet_HMR_3431 [mitochondria] => 10 acetyl-CoA [mitochondria] + 6 FADH2 [mitochondria] + 9 H+ [mitochondria] + 9 NADH [mitochondria] | several | - | ACADM | -
(No7) | 4.90167e-08 prot_P30084 [extracellular] + pmet_HMR_3431 [mitochondria] => 10 acetyl-CoA [mitochondria] + 6 FADH2 [mitochondria] + 9 H+ [mitochondria] + 9 NADH [mitochondria] | several | - | ECHS1 | -
(No8) | 1.87688e-05 prot_P55084 [extracellular] + pmet_HMR_3431 [mitochondria] => 10 acetyl-CoA [mitochondria] + 6 FADH2 [mitochondria] + 9 H+ [mitochondria] + 9 NADH [mitochondria] | several | - | HADHB | -
(No9) | 1.37589e-06 prot_Q16836 [extracellular] + pmet_HMR_3431 [mitochondria] => 10 acetyl-CoA [mitochondria] + 6 FADH2 [mitochondria] + 9 H+ [mitochondria] + 9 NADH [mitochondria] | several | - | HADH | -
(No10) | 1.87688e-05 prot_P42765 [extracellular] + pmet_HMR_3431 [mitochondria] => 10 acetyl-CoA [mitochondria] + 6 FADH2 [mitochondria] + 9 H+ [mitochondria] + 9 NADH [mitochondria] | several | - | ACAA2 | -
(No11) | 2.86369e-08 prot_Q9H845 [extracellular] + pmet_HMR_3431 [mitochondria] => 10 acetyl-CoA [mitochondria] + 6 FADH2 [mitochondria] + 9 H+ [mitochondria] + 9 NADH [mitochondria] | several | - | ACAD9 | -
(No1) | 1.87688e-05 prot_P09110 [extracellular] + pmet_HMR_3432 [mitochondria] => 11 acetyl-CoA [mitochondria] + 7 FADH2 [mitochondria] + 10 H+ [mitochondria] + 10 NADH [mitochondria] | several | - | ACAA1 | -
(No2) | 1.52877e-06 prot_Q99714 [extracellular] + pmet_HMR_3432 [mitochondria] => 11 acetyl-CoA [mitochondria] + 7 FADH2 [mitochondria] + 10 H+ [mitochondria] + 10 NADH [mitochondria] | several | - | HSD17B10 | -
(No3) | 6.82501e-06 prot_P49748 [extracellular] + pmet_HMR_3432 [mitochondria] => 11 acetyl-CoA [mitochondria] + 7 FADH2 [mitochondria] + 10 H+ [mitochondria] + 10 NADH [mitochondria] | several | - | ACADVL | -
(No4) | 2.38368e-06 prot_P40939 [extracellular] + pmet_HMR_3432 [mitochondria] => 11 acetyl-CoA [mitochondria] + 7 FADH2 [mitochondria] + 10 H+ [mitochondria] + 10 NADH [mitochondria] | several | - | HADHA | -
(No5) | 0.000123457 prot_P28330 [extracellular] + pmet_HMR_3432 [mitochondria] => 11 acetyl-CoA [mitochondria] + 7 FADH2 [mitochondria] + 10 H+ [mitochondria] + 10 NADH [mitochondria] | several | - | ACADL | -
(No6) | 1.44676e-05 prot_P11310 [extracellular] + pmet_HMR_3432 [mitochondria] => 11 acetyl-CoA [mitochondria] + 7 FADH2 [mitochondria] + 10 H+ [mitochondria] + 10 NADH [mitochondria] | several | - | ACADM | -
(No7) | 4.90167e-08 prot_P30084 [extracellular] + pmet_HMR_3432 [mitochondria] => 11 acetyl-CoA [mitochondria] + 7 FADH2 [mitochondria] + 10 H+ [mitochondria] + 10 NADH [mitochondria] | several | - | ECHS1 | -
(No8) | 1.87688e-05 prot_P55084 [extracellular] + pmet_HMR_3432 [mitochondria] => 11 acetyl-CoA [mitochondria] + 7 FADH2 [mitochondria] + 10 H+ [mitochondria] + 10 NADH [mitochondria] | several | - | HADHB | -
(No9) | 1.52877e-06 prot_Q16836 [extracellular] + pmet_HMR_3432 [mitochondria] => 11 acetyl-CoA [mitochondria] + 7 FADH2 [mitochondria] + 10 H+ [mitochondria] + 10 NADH [mitochondria] | several | - | HADH | -
(No10) | 1.87688e-05 prot_P42765 [extracellular] + pmet_HMR_3432 [mitochondria] => 11 acetyl-CoA [mitochondria] + 7 FADH2 [mitochondria] + 10 H+ [mitochondria] + 10 NADH [mitochondria] | several | - | ACAA2 | -
(No11) | 2.86369e-08 prot_Q9H845 [extracellular] + pmet_HMR_3432 [mitochondria] => 11 acetyl-CoA [mitochondria] + 7 FADH2 [mitochondria] + 10 H+ [mitochondria] + 10 NADH [mitochondria] | several | - | ACAD9 | -
(No1) | 1.87688e-05 prot_P09110 [extracellular] + pmet_HMR_3433 [mitochondria] => 11 acetyl-CoA [mitochondria] + 6 FADH2 [mitochondria] + 10 H+ [mitochondria] + 10 NADH [mitochondria] | several | - | ACAA1 | -
(No2) | 1.52877e-06 prot_Q99714 [extracellular] + pmet_HMR_3433 [mitochondria] => 11 acetyl-CoA [mitochondria] + 6 FADH2 [mitochondria] + 10 H+ [mitochondria] + 10 NADH [mitochondria] | several | - | HSD17B10 | -
(No3) | 6.82501e-06 prot_P49748 [extracellular] + pmet_HMR_3433 [mitochondria] => 11 acetyl-CoA [mitochondria] + 6 FADH2 [mitochondria] + 10 H+ [mitochondria] + 10 NADH [mitochondria] | several | - | ACADVL | -
(No4) | 2.38368e-06 prot_P40939 [extracellular] + pmet_HMR_3433 [mitochondria] => 11 acetyl-CoA [mitochondria] + 6 FADH2 [mitochondria] + 10 H+ [mitochondria] + 10 NADH [mitochondria] | several | - | HADHA | -
(No5) | 0.000123457 prot_P28330 [extracellular] + pmet_HMR_3433 [mitochondria] => 11 acetyl-CoA [mitochondria] + 6 FADH2 [mitochondria] + 10 H+ [mitochondria] + 10 NADH [mitochondria] | several | - | ACADL | -
(No6) | 1.44676e-05 prot_P11310 [extracellular] + pmet_HMR_3433 [mitochondria] => 11 acetyl-CoA [mitochondria] + 6 FADH2 [mitochondria] + 10 H+ [mitochondria] + 10 NADH [mitochondria] | several | - | ACADM | -
(No7) | 4.90167e-08 prot_P30084 [extracellular] + pmet_HMR_3433 [mitochondria] => 11 acetyl-CoA [mitochondria] + 6 FADH2 [mitochondria] + 10 H+ [mitochondria] + 10 NADH [mitochondria] | several | - | ECHS1 | -
(No8) | 1.87688e-05 prot_P55084 [extracellular] + pmet_HMR_3433 [mitochondria] => 11 acetyl-CoA [mitochondria] + 6 FADH2 [mitochondria] + 10 H+ [mitochondria] + 10 NADH [mitochondria] | several | - | HADHB | -
(No9) | 1.52877e-06 prot_Q16836 [extracellular] + pmet_HMR_3433 [mitochondria] => 11 acetyl-CoA [mitochondria] + 6 FADH2 [mitochondria] + 10 H+ [mitochondria] + 10 NADH [mitochondria] | several | - | HADH | -
(No10) | 1.87688e-05 prot_P42765 [extracellular] + pmet_HMR_3433 [mitochondria] => 11 acetyl-CoA [mitochondria] + 6 FADH2 [mitochondria] + 10 H+ [mitochondria] + 10 NADH [mitochondria] | several | - | ACAA2 | -
(No11) | 2.86369e-08 prot_Q9H845 [extracellular] + pmet_HMR_3433 [mitochondria] => 11 acetyl-CoA [mitochondria] + 6 FADH2 [mitochondria] + 10 H+ [mitochondria] + 10 NADH [mitochondria] | several | - | ACAD9 | -
(No1) | 6.82501e-06 prot_P49748 [extracellular] + pmet_HMR_3170 [mitochondria] => (2E)-heneicosenoyl-CoA [mitochondria] + FADH2 [mitochondria] | several | - | ACADVL | -
(No2) | 0.000123457 prot_P28330 [extracellular] + pmet_HMR_3170 [mitochondria] => (2E)-heneicosenoyl-CoA [mitochondria] + FADH2 [mitochondria] | several | - | ACADL | -
(No3) | 1.44676e-05 prot_P11310 [extracellular] + pmet_HMR_3170 [mitochondria] => (2E)-heneicosenoyl-CoA [mitochondria] + FADH2 [mitochondria] | several | - | ACADM | -
(No4) | 2.86369e-08 prot_Q9H845 [extracellular] + pmet_HMR_3170 [mitochondria] => (2E)-heneicosenoyl-CoA [mitochondria] + FADH2 [mitochondria] | several | - | ACAD9 | -
(No1) | 2.38368e-06 prot_P40939 [extracellular] + pmet_HMR_3171 [mitochondria] => 3-hydroxyheneicosanoyl-CoA [mitochondria] | several | - | HADHA | -
(No2) | 4.90167e-08 prot_P30084 [extracellular] + pmet_HMR_3171 [mitochondria] => 3-hydroxyheneicosanoyl-CoA [mitochondria] | several | - | ECHS1 | -
(No1) | 1.52877e-07 prot_Q99714 [extracellular] + pmet_HMR_3172 [mitochondria] => 3-oxoheneicosanoyl-CoA [mitochondria] + H+ [mitochondria] + NADH [mitochondria] | several | - | HSD17B10 | -
(No2) | 2.38368e-06 prot_P40939 [extracellular] + pmet_HMR_3172 [mitochondria] => 3-oxoheneicosanoyl-CoA [mitochondria] + H+ [mitochondria] + NADH [mitochondria] | several | - | HADHA | -
(No3) | 1.52877e-07 prot_Q16836 [extracellular] + pmet_HMR_3172 [mitochondria] => 3-oxoheneicosanoyl-CoA [mitochondria] + H+ [mitochondria] + NADH [mitochondria] | several | - | HADH | -
(No1) | 2.38368e-06 prot_P40939 [extracellular] + pmet_HMR_3173 [mitochondria] => acetyl-CoA [mitochondria] + nonadecanoyl-CoA [mitochondria] | several | - | HADHA | -
(No2) | 1.87688e-05 prot_P55084 [extracellular] + pmet_HMR_3173 [mitochondria] => acetyl-CoA [mitochondria] + nonadecanoyl-CoA [mitochondria] | several | - | HADHB | -
(No3) | 1.87688e-05 prot_P42765 [extracellular] + pmet_HMR_3173 [mitochondria] => acetyl-CoA [mitochondria] + nonadecanoyl-CoA [mitochondria] | several | - | ACAA2 | -
(No1) | 6.82501e-06 prot_P49748 [extracellular] + pmet_HMR_3174 [mitochondria] => (2E)-nonadecenoyl-CoA [mitochondria] + FADH2 [mitochondria] | several | - | ACADVL | -
(No2) | 0.000123457 prot_P28330 [extracellular] + pmet_HMR_3174 [mitochondria] => (2E)-nonadecenoyl-CoA [mitochondria] + FADH2 [mitochondria] | several | - | ACADL | -
(No3) | 1.44676e-05 prot_P11310 [extracellular] + pmet_HMR_3174 [mitochondria] => (2E)-nonadecenoyl-CoA [mitochondria] + FADH2 [mitochondria] | several | - | ACADM | -
(No4) | 2.86369e-08 prot_Q9H845 [extracellular] + pmet_HMR_3174 [mitochondria] => (2E)-nonadecenoyl-CoA [mitochondria] + FADH2 [mitochondria] | several | - | ACAD9 | -
(No1) | 2.38368e-06 prot_P40939 [extracellular] + pmet_HMR_3175 [mitochondria] => 3-hydroxynonadecanoyl-CoA [mitochondria] | several | - | HADHA | -
(No2) | 4.90167e-08 prot_P30084 [extracellular] + pmet_HMR_3175 [mitochondria] => 3-hydroxynonadecanoyl-CoA [mitochondria] | several | - | ECHS1 | -
(No1) | 1.52877e-07 prot_Q99714 [extracellular] + pmet_HMR_3176 [mitochondria] => 3-oxononadecanoyl-CoA [mitochondria] + H+ [mitochondria] + NADH [mitochondria] | several | - | HSD17B10 | -
(No2) | 2.38368e-06 prot_P40939 [extracellular] + pmet_HMR_3176 [mitochondria] => 3-oxononadecanoyl-CoA [mitochondria] + H+ [mitochondria] + NADH [mitochondria] | several | - | HADHA | -
(No3) | 1.52877e-07 prot_Q16836 [extracellular] + pmet_HMR_3176 [mitochondria] => 3-oxononadecanoyl-CoA [mitochondria] + H+ [mitochondria] + NADH [mitochondria] | several | - | HADH | -
(No1) | 2.38368e-06 prot_P40939 [extracellular] + pmet_HMR_3177 [mitochondria] => acetyl-CoA [mitochondria] + heptadecanoyl-CoA [mitochondria] | several | - | HADHA | -
(No2) | 1.87688e-05 prot_P55084 [extracellular] + pmet_HMR_3177 [mitochondria] => acetyl-CoA [mitochondria] + heptadecanoyl-CoA [mitochondria] | several | - | HADHB | -
(No3) | 1.87688e-05 prot_P42765 [extracellular] + pmet_HMR_3177 [mitochondria] => acetyl-CoA [mitochondria] + heptadecanoyl-CoA [mitochondria] | several | - | ACAA2 | -
(No1) | 6.82501e-06 prot_P49748 [extracellular] + pmet_HMR_3178 [mitochondria] => (2E)-heptadecenoyl-CoA [mitochondria] + FADH2 [mitochondria] | several | - | ACADVL | -

Subsystem: Transport